Biosynthesis of various nucleotide sugars in an organism or community that the file does not name
Subsystem of Model Exported from COBRA Toolbox (emilpaulitz/PCM), a genome-scale metabolic model of an organism or community that the file does not name. It holds 3 reactions and 1 gene.

reaction | equation | compartment | EC | gene rule | PMID
R00885: GTP:alpha-D-mannose-1-phosphate guanylyltransferase | Guanosine triphosphate + H+, proton + D-Mannose 1-phosphate → Diphosphate, Pyrophosphate + GDP-mannose | chloroplast | 2.7.7.13 | - | -
R00888: GDP-alpha-D-mannose 4,6-hydro-lyase (GDP-4-dehydro-alpha-D-rhamnose-forming); | GDP-mannose → H2O, water + GDP-4-dehydro-6-deoxy-D-mannose | chloroplast | 4.2.1.47 | At5g66280 | -
R05692: GDP-L-fucose:NADP+ 4-oxidoreductase (3,5-epimerizing) | Nicotinamide adenine dinucleotide phosphate - reduced + H+, proton + GDP-4-dehydro-6-deoxy-D-mannose → Nicotinamide adenine dinucleotide phosphate + GDP-L-fucose | chloroplast | 1.1.1.271 | - | -